# Cardiolipin Biosynthesis CL(a-13:0/18:0/i-18:0/i-19:0) (SMP0320035)

Organism: Mus musculus
Category: Metabolite Pathway / Metabolic

## Summary
Cardiolipin (CL) is an important component of the inner mitochondrial membrane where it constitutes about 20% of the total lipid composition. It is essential for the optimal function of numerous enzymes that are involved in mitochondrial energy metabolism (Wikipedia). Cardiolipin biosynthesis occurs mainly in the mitochondria, but there also exists an alternative synthesis route for CDP-diacylglycerol that takes place in the endoplasmic reticulum. This second route may supplement this pathway. All membrane-localized enzymes are coloured dark green in the image. First, dihydroxyacetone phosphate (or glycerone phosphate) from glycolysis is used by the cytosolic enzyme glycerol-3-phosphate dehydrogenase [NAD(+)] to synthesize sn-glycerol 3-phosphate. Second, the mitochondrial outer membrane enzyme glycerol-3-phosphate acyltransferase esterifies an acyl-group to the sn-1 position of sn-glycerol 3-phosphate to form 1-acyl-sn-glycerol 3-phosphate (lysophosphatidic acid or LPA). Third, the enzyme 1-acyl-sn-glycerol-3-phosphate acyltransferase converts LPA into phosphatidic acid (PA or 1,2-diacyl-sn-glycerol 3-phosphate) by esterifying an acyl-group to the sn-2 position of the glycerol backbone. PA is then transferred to the inner mitochondrial membrane to continue cardiolipin synthesis. Fourth, magnesium-dependent phosphatidate cytidylyltransferase catalyzes the conversion of PA into CDP-diacylglycerol. Fifth, CDP-diacylglycerol--glycerol-3-phosphate 3-phosphatidyltransferase synthesizes phosphatidylglycerophosphate (PGP). Sixth, phosphatidylglycerophosphatase and protein-tyrosine phosphatase dephosphorylates PGP to form phosphatidylglycerol (PG). Last, cardiolipin synthase catalyzes the synthesis of cardiolipin by transferring a phosphatidyl group from a second CDP-diacylglycerol to PG. It requires a divalent metal cation cofactor.

## Proteins
Glycerol-3-phosphate dehydrogenase [NAD(+)], cytoplasmic (Gpd1, P13707); Glycerol-3-phosphate dehydrogenase [NAD(+)], cytoplasmic (Gpd1, Q5DTS5); 1-Acyl-sn-glycerol-3-phosphate acyltransferase epsilon (Agpat5, Q9D1E8); 1-acyl-sn-glycerol-3-phosphate acyltransferase epsilon (Agpat5, Q8CGN6); Phosphatidate cytidylyltransferase 2 (Cds2, Q99L43); Phosphatidate cytidylyltransferase 2 (Cds2, Q6NSU1); CDP-diacylglycerol--glycerol-3-phosphate 3-phosphatidyltransferase, mitochondrial (Pgs1, Q8BHF7); CDP-diacylglycerol--glycerol-3-phosphate 3-phosphatidyltransferase, mitochondrial (Pgs1, Q8R4R7); Phosphatidylglycerophosphatase and protein-tyrosine phosphatase 1 (Ptpmt1, Q66GT5); Phosphatidylglycerophosphatase and protein-tyrosine phosphatase 1 (Ptpmt1, Q9D622); Glycerol-3-phosphate acyltransferase; Cardiolipin synthase

## Genes in the diagram
Gpam, Crls1

## Metabolites
Anteisotridecanoyl-CoA; CDP-DG(i-18:0/i-19:0); Coenzyme A; Cytidine monophosphate; Cytidine triphosphate; Dihydroxyacetone phosphate; Glycerol 3-phosphate; Hydrogen Ion; LysoPA(a-13:0/0:0); NAD; NADH; PG(16:0/16:0); Phosphate; Pyrophosphate; Stearoyl-CoA; Water

## Reactions among these elements
1. Dihydroxyacetone phosphate + NADH => Glycerol 3-phosphate + NAD; catalyst: Glycerol-3-phosphate dehydrogenase [NAD(+)], cytoplasmic (Gpd1)
2. Anteisotridecanoyl-CoA + Glycerol 3-phosphate => Coenzyme A + LysoPA(a-13:0/0:0); catalyst: Glycerol-3-phosphate acyltransferase

## References
PMID 3027100, PMID 3755721, PMID 3015943, PMID 1721057, PMID 16682971, PMID 16141072